De Novo Triacylglycerol Biosynthesis TG(22:0/i-17:0/i-21:0) (SMP0110042, PW111085)

Organism: Bos taurus
Category: Metabolic

Description:
A triglyceride (TG, triacylglycerol, TAG, or triacylglyceride) is an ester derived from glycerol and three fatty acids. Triglycerides are the main constituents of body fat in humans and other animals, as well as vegetable fat. They are also present in the blood to enable the bidirectional transference of adipose fat and blood glucose from the liver, and are a major component of human skin oils (Wikipedia). De novo biosynthesis of triglycerides is also known as the phosphatidic acid pathway, and it is mainly associated with the liver and adipose tissue. All membrane-localized enzymes are coloured dark green in the image. First, dihydroxyacetone phosphate (or glycerone phosphate) from glycolysis is used by the cytosolic enzyme glycerol-3-phosphate dehydrogenase [NAD(+)] to synthesize sn-glycerol 3-phosphate. Second, the mitochondrial outer membrane enzyme glycerol-3-phosphate acyltransferase esterifies an acyl-group to the sn-1 position of sn-glycerol 3-phosphate to form 1-acyl-sn-glycerol 3-phosphate (lysophosphatidic acid or LPA). The next three steps are localized to the endoplasmic reticulum membrane. The enzyme 1-acyl-sn-glycerol-3-phosphate acyltransferase converts LPA into phosphatidic acid (1,2-diacyl-sn-glycerol 3-phosphate) by esterifying an acyl-group to the sn-2 position of the glycerol backbone. Next, magnesium-dependent phosphatidate phosphatase catalyzes the conversion of phosphatidic acid into diacylglycerol. Last, the enzyme diacylglycerol O-acyltransferase synthesizes triacylglycerol from diacylglycerol and a fatty acyl-CoA.

Reactions:
1. NADH + Dihydroxyacetone phosphate + Hydrogen Ion => NAD + Glycerol 3-phosphate; catalysed by Glycerol-3-phosphate dehydrogenase [NAD(+)], cytoplasmic (GPD1)
2. Docosanoyl-CoA + Glycerol 3-phosphate => Coenzyme A + LPA(22:0/0:0); catalysed by Dihydroxyacetone phosphate acyltransferase (GNPAT)
3. Transport: LPA(22:0/0:0) [Mitochondrial Outer Membrane] => LPA(22:0/0:0) [Endoplasmic Reticulum Membrane]
4. Isoheptadecanoyl-CoA + LPA(22:0/0:0) => Coenzyme A + PA(22:0/i-17:0); catalysed by 1-acyl-sn-glycerol-3-phosphate acyltransferase alpha (AGPAT1)
5. PA(22:0/i-17:0) + Water => DG(22:0/i-17:0/0:0) + Phosphate; catalysed by Lipin 1 (LPIN1)
6. DG(22:0/i-17:0/0:0) + Isoheneicosanoyl-CoA => Coenzyme A + TG(22:0/i-17:0/i-21:0); catalysed by Diacylglycerol O-acyltransferase 1 (DGAT1)

Linked pathways:
Glycolysis via Dihydroxyacetone phosphate

Proteins:
Glycerol-3-phosphate dehydrogenase [NAD(+)], cytoplasmic (GPD1, Q5EA88); Dihydroxyacetone phosphate acyltransferase (GNPAT, A4IF87); Lipin 1 (LPIN1, E1BPE8); Diacylglycerol O-acyltransferase 1 (DGAT1, Q8MK44); 1-acyl-sn-glycerol-3-phosphate acyltransferase alpha (AGPAT1, Q95JH2)

Metabolites:
Coenzyme A; DG(22:0/i-17:0/0:0); Dihydroxyacetone phosphate; Docosanoyl-CoA; Glycerol 3-phosphate; Hydrogen Ion; Isoheneicosanoyl-CoA; Isoheptadecanoyl-CoA; LPA(22:0/0:0); NAD; NADH; PA(22:0/i-17:0); Phosphate; TG(22:0/i-17:0/i-21:0); Water